De Novo Triacylglycerol Biosynthesis TG(16:1(9Z)/18:3(9Z,12Z,15Z)/22:4(7Z,10Z,13Z,16Z)) (SMP0074370, PW075386)

Organism: Bos taurus
Category: Metabolic

Description:
A triglyceride (TG, triacylglycerol, TAG, or triacylglyceride) is an ester derived from glycerol and three fatty acids. Triglycerides are the main constituents of body fat in humans and other animals, as well as vegetable fat. They are also present in the blood to enable the bidirectional transference of adipose fat and blood glucose from the liver, and are a major component of human skin oils (Wikipedia). De novo biosynthesis of triglycerides is also known as the phosphatidic acid pathway, and it is mainly associated with the liver and adipose tissue. All membrane-localized enzymes are coloured dark green in the image. First, dihydroxyacetone phosphate (or glycerone phosphate) from glycolysis is used by the cytosolic enzyme glycerol-3-phosphate dehydrogenase [NAD(+)] to synthesize sn-glycerol 3-phosphate. Second, the mitochondrial outer membrane enzyme glycerol-3-phosphate acyltransferase esterifies an acyl-group to the sn-1 position of sn-glycerol 3-phosphate to form 1-acyl-sn-glycerol 3-phosphate (lysophosphatidic acid or LPA). The next three steps are localized to the endoplasmic reticulum membrane. The enzyme 1-acyl-sn-glycerol-3-phosphate acyltransferase converts LPA into phosphatidic acid (1,2-diacyl-sn-glycerol 3-phosphate) by esterifying an acyl-group to the sn-2 position of the glycerol backbone. Next, magnesium-dependent phosphatidate phosphatase catalyzes the conversion of phosphatidic acid into diacylglycerol. Last, the enzyme diacylglycerol O-acyltransferase synthesizes triacylglycerol from diacylglycerol and a fatty acyl-CoA.

Reactions and transport:
1. NADH + Dihydroxyacetone phosphate + Hydrogen Ion => NAD + Glycerol 3-phosphate; catalysed by Glycerol-3-phosphate dehydrogenase [NAD(+)], cytoplasmic (GPD1)
2. Palmitoleyl-CoA + Glycerol 3-phosphate => Coenzyme A + LPA(16:1(9Z)/0:0); catalysed by Dihydroxyacetone phosphate acyltransferase (GNPAT)
3. Transport: LPA(16:1(9Z)/0:0) [Mitochondrial Outer Membrane] => LPA(16:1(9Z)/0:0) [Endoplasmic Reticulum Membrane]
4. LPA(16:1(9Z)/0:0) + alpha-Linolenoyl-CoA => Coenzyme A + PA(16:1(9Z)/18:3(9Z,12Z,15Z)); catalysed by 1-acyl-sn-glycerol-3-phosphate acyltransferase alpha (AGPAT1)
5. Water + PA(16:1(9Z)/18:3(9Z,12Z,15Z)) => DG(16:1(9Z)/18:3(9Z,12Z,15Z)/0:0) + Phosphate; catalysed by Lipin 1 (LPIN1)
6. DG(16:1(9Z)/18:3(9Z,12Z,15Z)/0:0) + Adrenoyl-CoA => Coenzyme A + TG(16:1(9Z)/18:3(9Z,12Z,15Z)/22:4(7Z,10Z,13Z,16Z)); catalysed by Diacylglycerol O-acyltransferase 1 (DGAT1)

Linked pathways:
Glycolysis via Dihydroxyacetone phosphate

Proteins:
Glycerol-3-phosphate dehydrogenase [NAD(+)], cytoplasmic (GPD1, Q5EA88); Dihydroxyacetone phosphate acyltransferase (GNPAT, A4IF87); Lipin 1 (LPIN1, E1BPE8); Diacylglycerol O-acyltransferase 1 (DGAT1, Q8MK44); 1-acyl-sn-glycerol-3-phosphate acyltransferase alpha (AGPAT1, Q95JH2)

Metabolites:
Adrenoyl-CoA; Coenzyme A; DG(16:1(9Z)/18:3(9Z,12Z,15Z)/0:0); Dihydroxyacetone phosphate; Glycerol 3-phosphate; Hydrogen Ion; LPA(16:1(9Z)/0:0); NAD; NADH; PA(16:1(9Z)/18:3(9Z,12Z,15Z)); Palmitoleyl-CoA; Phosphate; TG(16:1(9Z)/18:3(9Z,12Z,15Z)/22:4(7Z,10Z,13Z,16Z)); Water; alpha-Linolenoyl-CoA